D-Amino acid metabolism - Escherichia sp. F1
KEGG pathway esf00470
Organism: Escherichia sp. F1 (Prokaryotes > Bacteria > Enterobacteria > Escherichia)
The steps and any description are KEGG's general ones. This genome's genes are matched to them by orthology.
Only part of this genome's gene assignments is listed here.
Class: Metabolism > Metabolism of other amino acids

Reactions
  L-Arginine <=> D-Arginine (R00567, EC 5.1.1.10). Catalysed by amino-acid racemase: ygeA (ACK8NJ_04795).
  L-Alanine <=> D-Alanine (R00401, EC 5.1.1.1). Catalysed by alanine racemase: dadX (ACK8NJ_13555), alr (ACK8NJ_22010).
  D-Alanine => D-Alanyl-D-alanine. ATP + 2 D-Alanine <=> ADP + Orthophosphate + D-Alanyl-D-alanine (R01150, EC 6.3.2.4). Catalysed by D-alanine-D-alanine ligase: ddlA (ACK8NJ_17875), ddlB (ACK8NJ_19390).
  L-Glutamine <=> D-Glutamine (R00579, EC 5.1.1.10). Catalysed by amino-acid racemase: ygeA.
  D-Glutamine => D-Glutamate. D-Glutamine + H2O <=> D-Glutamate + Ammonia (R01579, EC 3.5.1.2). Catalysed by glutaminase: glsB (ACK8NJ_11535), glsA (ACK8NJ_17325).
  D-Glutamate => UDP-N-acetylmuramoyl-L-alanyl-D-glutamate. ATP + UDP-N-acetylmuramoyl-L-alanine + D-Glutamate <=> ADP + Orthophosphate + UDP-N-acetylmuramoyl-L-alanyl-D-glutamate (R02783, EC 6.3.2.9). Catalysed by UDP-N-acetylmuramoylalanine--D-glutamate ligase: murD (ACK8NJ_19410).
  N-Acetyl-D-glutamate <=> N-Acetyl-L-glutamate (R13097, EC 5.1.1.25). Catalysed by L-Ala-D/L-Glu epimerase / N-acetyl-D-glutamate racemase: ycjG (ACK8NJ_12755).
  L-Glutamate <=> D-Glutamate (R00260, EC 5.1.1.3). Catalysed by glutamate racemase: murI (ACK8NJ_22465).
  L-Serine <=> D-Serine (R00589, EC 5.1.1.10). Catalysed by amino-acid racemase: ygeA.
  D-Serine <=> Pyruvate. D-Serine <=> Pyruvate + Ammonia (R00221, EC 4.3.1.18). Catalysed by D-serine dehydratase: dsdA (ACK8NJ_06990).
  L-Ornithine <=> D-Ornithine (R00672, EC 5.1.1.10). Catalysed by amino-acid racemase: ygeA.
  D-Phenylalanine => Phenylpyruvate. D-Phenylalanine + H2O + Quinone <=> Phenylpyruvate + Ammonia + Hydroquinone (R01374, EC 1.4.5.1). Catalysed by D-amino-acid dehydrogenase: dadA (ACK8NJ_13560).
  L-Cysteine <=> D-Cysteine (R00903, EC 5.1.1.10). Catalysed by amino-acid racemase: ygeA.
  D-Cysteine => Pyruvate. D-Cysteine + H2O <=> Hydrogen sulfide + Ammonia + Pyruvate (R01874, EC 4.4.1.15). Catalysed by D-cysteine desulfhydrase: dcyD (ACK8NJ_09600).
  LL-2,6-Diaminoheptanedioate <=> meso-2,6-Diaminoheptanedioate (R02735, EC 5.1.1.7). Catalysed by diaminopimelate epimerase: dapF (ACK8NJ_23245).
  meso-2,6-Diaminoheptanedioate => L-Lysine. meso-2,6-Diaminoheptanedioate <=> L-Lysine + CO2 (R00451, EC 4.1.1.20). Catalysed by diaminopimelate decarboxylase: lysA (ACK8NJ_04805).
  L-Lysine <=> D-Lysine (R00460, EC 5.1.1.10). Catalysed by amino-acid racemase: ygeA.
